Published model iJN678: Glyoxylate and dicarboxylate metabolism
Organism: Synechocystis sp. PCC 6803
5 reactions and 8 genes.
The model file names no subsystems; reactions are grouped by the subsystem or pathway that their identifiers have in BiGG, VMH, KEGG or MetaCyc, so a group may be only a fragment of its pathway.

- 4-Hydroxy-2-oxoglutarate ⇌ Glyoxylate + Pyruvate in the cytosplasm. 2-dehydro-3-deoxy-phosphogluconate aldolase (EC 4.1.3.16, 4.1.3.42), encoded by sll0107.
- Glyoxylate + L-Serine ⇌ Glycine + Hydroxypyruvate in the cytosplasm. serine-glyoxilate aminotransferase (EC 2.6.1.45), encoded by sll1559.
- Glyoxylate + H2O + O2 ⇌ Hydrogen peroxide + H+ + Oxalate in the cytosplasm. glyoxylate dehydrogenase (EC 1.2.3.5), encoded by sll1556.
- Glycolate + O2 → Glyoxylate + Hydrogen peroxide in the cytosplasm. Glycolate oxidase (EC 1.1.3.15), encoded by (sll0404 or Slr0806) and sll1189 and sll1831.
- 2 Ferricytochrome c6 [periplasm] + Formate [cytosplasm] → CO2 [cytosplasm] + 2 Ferrocytochrome c6 [periplasm] + H+ [cytosplasm]. Formate Dehydrogenase (ferrocytochrome c6) (periplasm), encoded by sll1359.

Genes: sll0107, sll0404, Slr0806, sll1189, sll1831, sll1559, sll1556, sll1359